# Microbial metabolism in diverse environments - Campylobacter jejuni subsp. jejuni MTVDSCj20
KEGG pathway cjv01120
Organism: Campylobacter jejuni subsp. jejuni MTVDSCj20 (Prokaryotes > Bacteria > Campylobacterota > Campylobacter)
Genes are placed on KEGG's reference pathway by orthology. The organism may not use every step.
Class: Pathway map

## Pentose phosphate pathway, non-oxidative phase, fructose-6P => ribose-5P (module M00007, complete in this genome)
(1) D-Fructose 6-phosphate + D-Glyceraldehyde 3-phosphate <=> D-Erythrose 4-phosphate + D-Xylulose 5-phosphate (R01067, EC 2.2.1.1). Catalysed by transketolase: tkt (MTVDSCj20_1606).
(2) D-Erythrose 4-phosphate + D-Fructose 6-phosphate <=> Sedoheptulose 7-phosphate + D-Glyceraldehyde 3-phosphate. Sedoheptulose 7-phosphate + D-Glyceraldehyde 3-phosphate <=> D-Erythrose 4-phosphate + D-Fructose 6-phosphate (R08575, EC 2.2.1.2). Catalysed by transaldolase: tal (MTVDSCj20_0256).
(3) Sedoheptulose 7-phosphate + D-Glyceraldehyde 3-phosphate <=> D-Ribose 5-phosphate + D-Xylulose 5-phosphate (R01641, EC 2.2.1.1). Catalysed by transketolase: tkt.
(4) D-Xylulose 5-phosphate <=> D-Ribulose 5-phosphate. D-Ribulose 5-phosphate <=> D-Xylulose 5-phosphate (R01529, EC 5.1.3.1). Catalysed by ribulose-phosphate 3-epimerase: rpe (MTVDSCj20_0423).
(5) D-Ribulose 5-phosphate <=> D-Ribose 5-phosphate. D-Ribose 5-phosphate <=> D-Ribulose 5-phosphate (R01056, EC 5.3.1.6). Catalysed by ribose 5-phosphate isomerase B: rpiB (MTVDSCj20_0921).

## Dissimilatory nitrate reduction, nitrate => ammonia (module M00530, complete in this genome)
(1) Nitrate => Nitrite. Nitrite + Acceptor + H2O <=> Nitrate + Reduced acceptor (R00798, EC 1.7.99.-). Catalysed by nitrate reductase (cytochrome): napA (MTVDSCj20_0789); nitrate reductase (cytochrome), electron transfer subunit: napB (MTVDSCj20_0792). Alternatively: 2 Ferrocytochrome + Nitrate <=> 2 Ferricytochrome + Nitrite + H2O (R03071, EC 1.9.6.1). Catalysed by nitrate reductase (cytochrome): napA.
(2) Nitrite <=> Ammonia. Ammonia + 2 H2O + 6 Ferricytochrome c <=> Nitrite + 6 Ferrocytochrome c + 6 H+ (R05712, EC 1.7.2.2). Catalysed by nitrite reductase (cytochrome c-552): nrfA (MTVDSCj20_1338); cytochrome c nitrite reductase small subunit: nrfH (MTVDSCj20_1339).

## Phosphate acetyltransferase-acetate kinase pathway, acetyl-CoA => acetate (module M00579, complete in this genome)
(1) Acetyl-CoA <=> Acetyl phosphate. Acetyl-CoA + Orthophosphate <=> CoA + Acetyl phosphate (R00230, EC 2.3.1.8). Catalysed by phosphate acetyltransferase: pta (MTVDSCj20_0711).
(2) Acetyl phosphate <=> Acetate. ATP + Acetate <=> ADP + Acetyl phosphate (R00315, EC 2.7.2.1). Catalysed by acetate kinase: ackA (MTVDSCj20_0712).

## Reductive citrate cycle (Arnon-Buchanan cycle) (module M00173, partly present)
(1) Acetyl-CoA <=> Pyruvate. 2 Reduced ferredoxin + Acetyl-CoA + CO2 + 2 H+ <=> 2 Oxidized ferredoxin + Pyruvate + CoA (R01196, EC 1.2.7.1, 1.2.7.11). Catalysed by 2-oxoglutarate/2-oxoacid ferredoxin oxidoreductase subunit alpha: oorA (MTVDSCj20_0553); 2-oxoglutarate/2-oxoacid ferredoxin oxidoreductase subunit beta: oorB (MTVDSCj20_0554); pyruvate-ferredoxin/flavodoxin oxidoreductase: por (MTVDSCj20_1441). Alternatively: Pyruvate + CoA + Oxidized flavodoxin <=> Acetyl-CoA + CO2 + Reduced flavodoxin (R10866, EC 1.2.8.1). Catalysed by pyruvate-ferredoxin/flavodoxin oxidoreductase: por.
(2) Pyruvate <=> Phosphoenolpyruvate. Reaction R00199 or R00206. No gene is listed for this step.
(3) Phosphoenolpyruvate <=> Oxaloacetate. Reaction R00345. No gene is listed for this step.
Alternative to steps 2-3: Pyruvate <=> Oxaloacetate. ATP + Pyruvate + HCO3- <=> ADP + Orthophosphate + Oxaloacetate (R00344, EC 6.4.1.1). Catalysed by pyruvate carboxylase subunit A: pycA (MTVDSCj20_1039); pyruvate carboxylase subunit B: pycB (MTVDSCj20_0929).
(4) Oxaloacetate <=> (S)-Malate. (S)-Malate + NAD+ <=> Oxaloacetate + NADH + H+ (R00342, EC 1.1.1.37). Catalysed by malate dehydrogenase: mdh (MTVDSCj20_0549).
(5) (S)-Malate <=> Fumarate. (S)-Malate <=> Fumarate + H2O (R01082, EC 4.2.1.2). Catalysed by fumarate hydratase, class II: fumC (MTVDSCj20_1346).
(6) Fumarate <=> Succinate. Quinone + Succinate <=> Hydroquinone + Fumarate (R02164, EC 1.3.5.1). Catalysed by succinate dehydrogenase flavoprotein subunit: frdA (MTVDSCj20_0379); succinate dehydrogenase iron-sulfur subunit: mfrB (MTVDSCj20_0412); succinate dehydrogenase cytochrome b subunit: mfrE (MTVDSCj20_0413); succinate dehydrogenase iron-sulfur subunit: frdB (MTVDSCj20_0380); succinate dehydrogenase subunit C: frdC (MTVDSCj20_0378).
(7) Succinate <=> Succinyl-CoA. ATP + Succinate + CoA <=> ADP + Orthophosphate + Succinyl-CoA (R00405, EC 6.2.1.5). Catalysed by succinyl-CoA synthetase alpha subunit: sucD (MTVDSCj20_0551); succinyl-CoA synthetase beta subunit: sucC (MTVDSCj20_0550).
(8) Succinyl-CoA <=> 2-Oxoglutarate. 2 Reduced ferredoxin + Succinyl-CoA + CO2 + 2 H+ <=> 2 Oxidized ferredoxin + 2-Oxoglutarate + CoA (R01197, EC 1.2.7.11, 1.2.7.3). Catalysed by 2-oxoglutarate/2-oxoacid ferredoxin oxidoreductase subunit alpha: oorA; 2-oxoglutarate/2-oxoacid ferredoxin oxidoreductase subunit beta: oorB; 2-oxoglutarate ferredoxin oxidoreductase subunit delta: oorD (MTVDSCj20_0552); 2-oxoglutarate ferredoxin oxidoreductase subunit gamma: oorC (MTVDSCj20_0555).
(9) 2-Oxoglutarate <=> Isocitrate. Isocitrate + NADP+ <=> 2-Oxoglutarate + CO2 + NADPH + H+ (R00267, EC 1.1.1.42). Catalysed by isocitrate dehydrogenase: icd (MTVDSCj20_0548).
(10) Isocitrate <=> cis-Aconitate. Isocitrate <=> cis-Aconitate + H2O (R01900, EC 4.2.1.3). Catalysed by aconitate hydratase 2 / 2-methylisocitrate dehydratase: acnB (MTVDSCj20_0840).
(11) cis-Aconitate <=> Citrate. Citrate <=> cis-Aconitate + H2O (R01325, EC 4.2.1.3). Catalysed by aconitate hydratase 2 / 2-methylisocitrate dehydratase: acnB.
(12) Citrate <=> (3S)-Citryl-CoA. Reaction R01322. No gene is listed for this step.
(13) (3S)-Citryl-CoA <=> Oxaloacetate + Acetyl-CoA. Reaction R00354. No gene is listed for this step.

## Reductive pentose phosphate cycle (Calvin cycle) (module M00165, partly present)
(1) CO2 + D-Ribulose 1,5-bisphosphate <=> 3-Phospho-D-glycerate. Reaction R00024. No gene is listed for this step.
(2) 3-Phospho-D-glycerate <=> 3-Phospho-D-glyceroyl phosphate. ATP + 3-Phospho-D-glycerate <=> ADP + 3-Phospho-D-glyceroyl phosphate (R01512, EC 2.7.2.3). Catalysed by phosphoglycerate kinase: pgk (MTVDSCj20_1378).
(3) 3-Phospho-D-glyceroyl phosphate <=> D-Glyceraldehyde 3-phosphate. D-Glyceraldehyde 3-phosphate + Orthophosphate + NAD+ <=> 3-Phospho-D-glyceroyl phosphate + NADH + H+ (R01061, EC 1.2.1.12). Catalysed by glyceraldehyde 3-phosphate dehydrogenase (phosphorylating): gapA (MTVDSCj20_1379).
(4) D-Glyceraldehyde 3-phosphate <=> Glycerone phosphate (R01015, EC 5.3.1.1). Catalysed by triosephosphate isomerase (TIM): tpiA (MTVDSCj20_1377).
(5) D-Glyceraldehyde 3-phosphate + Glycerone phosphate <=> D-Fructose 1,6-bisphosphate. D-Fructose 1,6-bisphosphate <=> Glycerone phosphate + D-Glyceraldehyde 3-phosphate (R01068, EC 4.1.2.13). Catalysed by fructose-bisphosphate aldolase, class II: fbaA (MTVDSCj20_0617).
(6) D-Fructose 1,6-bisphosphate <=> D-Fructose 6-phosphate. D-Fructose 1,6-bisphosphate + H2O <=> D-Fructose 6-phosphate + Orthophosphate (R00762, EC 3.1.3.11). Catalysed by fructose-1,6-bisphosphatase I: fbp (MTVDSCj20_0845).
(7) D-Fructose 6-phosphate + D-Glyceraldehyde 3-phosphate <=> D-Erythrose 4-phosphate + D-Xylulose 5-phosphate. Reaction R01067 (tkt), as in step 1 of module M00007.
(8) D-Erythrose 4-phosphate + Glycerone phosphate <=> Sedoheptulose 1,7-bisphosphate. Sedoheptulose 1,7-bisphosphate <=> Glycerone phosphate + D-Erythrose 4-phosphate (R01829, EC 4.1.2.13). Catalysed by fructose-bisphosphate aldolase, class II: fbaA.
(9) From the product of step 7: D-Erythrose 4-phosphate + D-Fructose 6-phosphate <=> Sedoheptulose 7-phosphate + D-Glyceraldehyde 3-phosphate. Reaction R08575 (tal), as in step 2 of module M00007.
(10) From the product of step 8: Sedoheptulose 1,7-bisphosphate <=> Sedoheptulose 7-phosphate. Reaction R01845. No gene is listed for this step.
(11) Sedoheptulose 7-phosphate + D-Glyceraldehyde 3-phosphate <=> D-Ribose 5-phosphate + D-Xylulose 5-phosphate. Reaction R01641 (tkt), as in step 3 of module M00007.
(12) D-Ribose 5-phosphate <=> D-Ribulose 5-phosphate. Reaction R01056 (rpiB), as in step 5 of module M00007.
(13) From the product of step 11: D-Xylulose 5-phosphate <=> D-Ribulose 5-phosphate. Reaction R01529 (rpe), as in step 4 of module M00007.
(14) D-Ribulose 5-phosphate <=> D-Ribulose 1,5-bisphosphate. Reaction R01523. No gene is listed for this step.

## Pentose phosphate pathway (Pentose phosphate cycle) (module M00004, partly present)
(1) beta-D-Glucose 6-phosphate <=> D-Glucono-1,5-lactone 6-phosphate. Reaction R02736 or R10907. No gene is listed for this step.
(2) D-Glucono-1,5-lactone 6-phosphate <=> 6-Phospho-D-gluconate. Reaction R02035. No gene is listed for this step.
(3) 6-Phospho-D-gluconate <=> D-Ribulose 5-phosphate. Reaction R01528 or R10221. No gene is listed for this step.
(4) D-Ribulose 5-phosphate <=> D-Xylulose 5-phosphate. Reaction R01529 (rpe), as in step 4 of module M00007.
(5) From the product of step 3: D-Ribulose 5-phosphate <=> D-Ribose 5-phosphate. Reaction R01056 (rpiB), as in step 5 of module M00007.
(6) D-Ribose 5-phosphate + D-Xylulose 5-phosphate <=> Sedoheptulose 7-phosphate + D-Glyceraldehyde 3-phosphate. Reaction R01641 (tkt), as in step 3 of module M00007.
(7) Sedoheptulose 7-phosphate + D-Glyceraldehyde 3-phosphate <=> D-Erythrose 4-phosphate + D-Fructose 6-phosphate. Reaction R08575 (tal), as in step 2 of module M00007.
(8) D-Erythrose 4-phosphate + D-Xylulose 5-phosphate <=> D-Fructose 6-phosphate + D-Glyceraldehyde 3-phosphate. Reaction R01067 (tkt), as in step 1 of module M00007.
(9) D-Fructose 6-phosphate <=> alpha-D-Glucose 6-phosphate. alpha-D-Glucose 6-phosphate <=> D-Fructose 6-phosphate (R13199, EC 5.3.1.9). Catalysed by glucose-6-phosphate isomerase: pgi (MTVDSCj20_1495).
(10) alpha-D-Glucose 6-phosphate <=> beta-D-Glucose 6-phosphate (R02739, EC 5.3.1.9). Catalysed by glucose-6-phosphate isomerase: pgi.

## Further reactions
Acetyl-CoA <=> Malonyl-CoA. ATP + Acetyl-CoA + HCO3- <=> ADP + Orthophosphate + Malonyl-CoA (R00742, EC 6.4.1.2). Catalysed by acetyl-CoA carboxylase, biotin carboxylase subunit: accC (MTVDSCj20_1296); acetyl-CoA carboxylase carboxyl transferase subunit alpha: accA (MTVDSCj20_0417); acetyl-CoA carboxylase carboxyl transferase subunit beta: accD (MTVDSCj20_0124); acetyl-CoA carboxylase biotin carboxyl carrier protein: accB (MTVDSCj20_1297).
2-Hydroxymuconate <=> gamma-Oxalocrotonate (R03966, EC 5.3.2.6). Catalysed by 4-oxalocrotonate tautomerase: MTVDSCj20_0246.
2-Hydroxy-5-methyl-cis,cis-muconate <=> 2-Oxo-5-methyl-cis-muconate (R05389, EC 5.3.2.6). Catalysed by 4-oxalocrotonate tautomerase: MTVDSCj20_0246.
Oxaloacetate + Acetyl-CoA <=> Citrate. Citrate + CoA <=> Acetyl-CoA + H2O + Oxaloacetate (R00351, EC 2.3.3.1). Catalysed by citrate synthase: gltA (MTVDSCj20_1644).
Isocitrate <=> Oxalosuccinate. Isocitrate + NADP+ <=> Oxalosuccinate + NADPH + H+ (R01899, EC 1.1.1.42). Catalysed by isocitrate dehydrogenase: icd.
Oxalosuccinate <=> 2-Oxoglutarate. Oxalosuccinate <=> 2-Oxoglutarate + CO2 (R00268, EC 1.1.1.42). Catalysed by isocitrate dehydrogenase: icd.
2-Oxoglutarate <=> L-Glutamate. L-Glutamate + NADP+ + H2O <=> 2-Oxoglutarate + Ammonia + NADPH + H+ (R00248, EC 1.4.1.13). Catalysed by glutamate synthase (NADPH) large chain: gltB (MTVDSCj20_0007); glutamate synthase (NADPH) small chain: gltD (MTVDSCj20_0008).
L-Lysine <=> D-Lysine (R00460, EC 5.1.1.10). Catalysed by amino-acid racemase: MTVDSCj20_0082.
Glycine <=> L-Serine. 5,10-Methylenetetrahydrofolate + Glycine + H2O <=> Tetrahydrofolate + L-Serine (R00945, EC 2.1.2.1). Catalysed by glycine hydroxymethyltransferase: glyA (MTVDSCj20_0372).
2-Phospho-D-glycerate <=> Phosphoenolpyruvate. 2-Phospho-D-glycerate <=> Phosphoenolpyruvate + H2O (R00658, EC 4.2.1.11). Catalysed by enolase 1/2/3: eno (MTVDSCj20_1637).
Acetate <=> Acetyl-CoA. ATP + Acetate + CoA <=> AMP + Diphosphate + Acetyl-CoA (R00235, EC 6.2.1.1). Catalysed by acetyl-CoA synthetase: acs (MTVDSCj20_1497).
10-Formyltetrahydrofolate <=> 5,10-Methenyltetrahydrofolate. 5,10-Methenyltetrahydrofolate + H2O <=> 10-Formyltetrahydrofolate + H+ (R01655, EC 3.5.4.9). Catalysed by methylenetetrahydrofolate dehydrogenase (NADP+) / methenyltetrahydrofolate cyclohydrolase: folD (MTVDSCj20_0860).
5,10-Methenyltetrahydrofolate <=> 5,10-Methylenetetrahydrofolate. 5,10-Methylenetetrahydrofolate + NADP+ <=> 5,10-Methenyltetrahydrofolate + NADPH (R01220, EC 1.5.1.5). Catalysed by methylenetetrahydrofolate dehydrogenase (NADP+) / methenyltetrahydrofolate cyclohydrolase: folD.
5,10-Methylenetetrahydrofolate <=> 5-Methyltetrahydrofolate. 5-Methyltetrahydrofolate + NAD+ <=> 5,10-Methylenetetrahydrofolate + NADH + H+ (R07168, EC 1.5.1.54). Catalysed by methylenetetrahydrofolate reductase (NADH): metF (MTVDSCj20_1207).
(2R)-3-Sulfolactate <=> 3-Sulfopyruvate. (2R)-3-Sulfolactate + NAD+ <=> 3-Sulfopyruvate + NADH + H+ (R07136, EC 1.1.1.37). Catalysed by malate dehydrogenase: mdh.
L-Aspartate <=> 4-Phospho-L-aspartate. ATP + L-Aspartate <=> ADP + 4-Phospho-L-aspartate (R00480, EC 2.7.2.4). Catalysed by aspartate kinase: lysC (MTVDSCj20_0602).
4-Phospho-L-aspartate <=> L-Aspartate 4-semialdehyde. L-Aspartate 4-semialdehyde + Orthophosphate + NADP+ <=> 4-Phospho-L-aspartate + NADPH + H+ (R02291, EC 1.2.1.11). Catalysed by aspartate-semialdehyde dehydrogenase: asd (MTVDSCj20_1025).
Oxaloacetate <=> Phosphoenolpyruvate. ATP + Oxaloacetate <=> ADP + Phosphoenolpyruvate + CO2 (R00341, EC 4.1.1.49). Catalysed by phosphoenolpyruvate carboxykinase (ATP): pckA (MTVDSCj20_0928).
(S)-Malate <=> Pyruvate + CO2. (S)-Malate + NADP+ <=> Pyruvate + CO2 + NADPH + H+ (R00216, EC 1.1.1.40). Catalysed by malate dehydrogenase (oxaloacetate-decarboxylating)(NADP+): mez (MTVDSCj20_1293).
Sulfate <=> Adenylyl sulfate. ATP + Sulfate <=> Diphosphate + Adenylyl sulfate (R00529, EC 2.7.7.4). Catalysed by sulfate adenylyltransferase: sat (MTVDSCj20_1566).
Thiosulfate <=> Tetrathionate. 2 Thiosulfate + 2 Ferricytochrome c <=> Tetrathionate + 2 Ferrocytochrome c (R00029, EC 1.8.2.2). Catalysed by thiosulfate dehydrogenase: MTVDSCj20_0873.
(Z)-But-2-ene-1,2,3-tricarboxylate <=> (2S,3R)-3-Hydroxybutane-1,2,3-tricarboxylate. (2S,3R)-3-Hydroxybutane-1,2,3-tricarboxylate <=> (Z)-But-2-ene-1,2,3-tricarboxylate + H2O (R04425, EC 4.2.1.99). Catalysed by aconitate hydratase 2 / 2-methylisocitrate dehydratase: acnB.
(S)-Malate <=> Oxaloacetate. (S)-Malate + Quinone <=> Oxaloacetate + Hydroquinone (R00361, EC 1.1.5.4). Catalysed by malate dehydrogenase (quinone): mqo (MTVDSCj20_0363).
Glycolate <=> Glyoxylate. Glycolate + Oxygen <=> Glyoxylate + Hydrogen peroxide (R00475, EC 1.1.3.15). Catalysed by glycolate dehydrogenase FAD-linked subunit: MTVDSCj20_1218; glycolate dehydrogenase iron-sulfur subunit: glpC (MTVDSCj20_0992).
Glycolate <=> Glyoxylate. Glycolate + Acceptor <=> Glyoxylate + Reduced acceptor (R00476, EC 1.1.99.14). Catalysed by glycolate dehydrogenase FAD-linked subunit: MTVDSCj20_1218; glycolate dehydrogenase iron-sulfur subunit: glpC.
Pyruvate <=> Phosphoenolpyruvate. ATP + Pyruvate <=> ADP + Phosphoenolpyruvate (R00200, EC 2.7.1.40). Catalysed by pyruvate kinase: pykF (MTVDSCj20_0362).
L-Glutamate <=> L-Glutamine. 2 L-Glutamate + NADP+ <=> L-Glutamine + 2-Oxoglutarate + NADPH + H+ (R00114, EC 1.4.1.13). Catalysed by glutamate synthase (NADPH) large chain: gltB; glutamate synthase (NADPH) small chain: gltD.
L-Glutamate <=> L-Glutamyl-tRNA(Glu). tRNA(Glu) + L-Glutamate + ATP <=> L-Glutamyl-tRNA(Glu) + Diphosphate + AMP (R05578, EC 6.1.1.17). Catalysed by glutamyl-tRNA synthetase: gltX2 (MTVDSCj20_1294).
L-Glutamyl-tRNA(Glu) <=> (S)-4-Amino-5-oxopentanoate. L-Glutamyl-tRNA(Glu) + NADPH + H+ <=> (S)-4-Amino-5-oxopentanoate + tRNA(Glu) + NADP+ (R04109, EC 1.2.1.70). Catalysed by glutamyl-tRNA reductase: hemA (MTVDSCj20_0559).
(S)-4-Amino-5-oxopentanoate <=> 5-Aminolevulinate. 5-Aminolevulinate <=> (S)-4-Amino-5-oxopentanoate (R02272, EC 5.4.3.8). Catalysed by glutamate-1-semialdehyde 2,1-aminomutase: hemL (MTVDSCj20_0858).
5-Aminolevulinate <=> Porphobilinogen. 2 5-Aminolevulinate <=> Porphobilinogen + 2 H2O (R00036, EC 4.2.1.24). Catalysed by porphobilinogen synthase: hemB (MTVDSCj20_0996).
Porphobilinogen <=> Hydroxymethylbilane. 4 Porphobilinogen + H2O <=> Hydroxymethylbilane + 4 Ammonia (R00084, EC 2.5.1.61). Catalysed by hydroxymethylbilane synthase: hemC (MTVDSCj20_0562).
Hydroxymethylbilane <=> Uroporphyrinogen III. Hydroxymethylbilane <=> Uroporphyrinogen III + H2O (R03165, EC 4.2.1.75). Catalysed by uroporphyrinogen-III synthase: hemD (MTVDSCj20_1084).
3-Phospho-D-glycerate <=> 3-Phosphonooxypyruvate. 3-Phospho-D-glycerate + NAD+ <=> 3-Phosphonooxypyruvate + NADH + H+ (R01513, EC 1.1.1.95). Catalysed by D-3-phosphoglycerate dehydrogenase / 2-oxoglutarate reductase: serA (MTVDSCj20_0888).
D-Ribose 5-phosphate <=> 5-Phospho-alpha-D-ribose 1-diphosphate. ATP + D-Ribose 5-phosphate <=> AMP + 5-Phospho-alpha-D-ribose 1-diphosphate (R01049, EC 2.7.6.1). Catalysed by ribose-phosphate pyrophosphokinase: prs (MTVDSCj20_0914).
L-Serine <=> O-Acetyl-L-serine. L-Serine + Acetyl-CoA <=> O-Acetyl-L-serine + CoA (R00586, EC 2.3.1.30). Catalysed by serine O-acetyltransferase: cysE (MTVDSCj20_0772).
Hydrogen sulfide + O-Acetyl-L-serine <=> Acetate + L-Cysteine. O-Acetyl-L-serine + Hydrogen sulfide <=> L-Cysteine + Acetate (R00897, EC 2.5.1.47). Catalysed by cysteine synthase: cysK (MTVDSCj20_0908).
L-Serine <=> 5,10-Methylenetetrahydromethanopterin. L-Serine + 5,6,7,8-Tetrahydromethanopterin <=> 5,10-Methylenetetrahydromethanopterin + Glycine + H2O (R09099, EC 2.1.2.1). Catalysed by glycine hydroxymethyltransferase: glyA.
2-Phospho-D-glycerate <=> 3-Phospho-D-glycerate (R01518, EC 5.4.2.12). Catalysed by 2,3-bisphosphoglycerate-independent phosphoglycerate mutase: pgm (MTVDSCj20_0408).
alpha-D-Glucose 6-phosphate <=> beta-D-Fructose 6-phosphate (R02740, EC 5.3.1.9). Catalysed by glucose-6-phosphate isomerase: pgi.
4-Hydroxybenzoate <=> Phenol. 4-Hydroxybenzoate <=> Phenol + CO2 (R01238, EC 4.1.1.61). Catalysed by flavin prenyltransferase: ubiX (MTVDSCj20_0777).
Formate <=> CO2. Formate + NAD+ <=> H+ + CO2 + NADH (R00519, EC 1.17.1.9). Catalysed by formate dehydrogenase major subunit: fdhA (MTVDSCj20_1476); formate dehydrogenase iron-sulfur subunit: fdhB (MTVDSCj20_1475); formate dehydrogenase subunit gamma: fdhC (MTVDSCj20_1474).
D-Gluconic acid <=> 2-Keto-D-gluconic acid. D-Gluconic acid + FAD <=> 2-Keto-D-gluconic acid + FADH2 (R01741, EC 1.1.99.3). Catalysed by gluconate 2-dehydrogenase alpha chain: MTVDSCj20_0385; gluconate 2-dehydrogenase gamma chain: MTVDSCj20_0144, MTVDSCj20_0384.
L-Aspartate 4-semialdehyde <=> (2S,4S)-4-Hydroxy-2,3,4,5-tetrahydrodipicolinate. L-Aspartate 4-semialdehyde + Pyruvate <=> (2S,4S)-4-Hydroxy-2,3,4,5-tetrahydrodipicolinate + H2O (R10147, EC 4.3.3.7). Catalysed by 4-hydroxy-tetrahydrodipicolinate synthase: dapA (MTVDSCj20_0815).
5-Hydroxyisourate <=> 5-Hydroxy-2-oxo-4-ureido-2,5-dihydro-1H-imidazole-5-carboxylate. 5-Hydroxyisourate + H2O <=> 5-Hydroxy-2-oxo-4-ureido-2,5-dihydro-1H-imidazole-5-carboxylate (R06601, EC 3.5.2.17). Catalysed by 5-hydroxyisourate hydrolase: MTVDSCj20_0737.
Ammonia <=> L-Glutamine. ATP + L-Glutamate + Ammonia <=> ADP + Orthophosphate + L-Glutamine (R00253, EC 6.3.1.2). Catalysed by glutamine synthetase: glnA (MTVDSCj20_0721).
Dimethyl sulfide <=> Dimethyl sulfoxide. Dimethyl sulfide + Menaquinone + H2O <=> Dimethyl sulfoxide + Menaquinol (R09501, EC 1.8.5.3). Catalysed by anaerobic dimethyl sulfoxide reductase subunit A: MTVDSCj20_1540.
3'-Phosphoadenylyl sulfate <=> Adenylyl sulfate. 3'-Phosphoadenylyl sulfate + H2O <=> Adenylyl sulfate + Orthophosphate (R00508, EC 3.1.3.7). Catalysed by 3'(2'), 5'-bisphosphate nucleotidase: cysQ (MTVDSCj20_1643).
D-Glucose 1-phosphate <=> UDP-glucose. UTP + D-Glucose 1-phosphate <=> Diphosphate + UDP-glucose (R00289, EC 2.7.7.9). Catalysed by UTP--glucose-1-phosphate uridylyltransferase: galU (MTVDSCj20_1496).
UDP-glucose <=> UDP-glucuronate. UDP-glucose + H2O + 2 NAD+ <=> UDP-glucuronate + 2 NADH + 2 H+ (R00286, EC 1.1.1.22). Catalysed by UDPglucose 6-dehydrogenase: MTVDSCj20_1397, MTVDSCj20_1405.
O-Phospho-L-serine <=> L-Serine. O-Phospho-L-serine + H2O <=> L-Serine + Orthophosphate (R00582, EC 3.1.3.3). Catalysed by phosphoserine phosphatase: serB (MTVDSCj20_0257).
Ethanol <=> Acetaldehyde. Ethanol + NADP+ <=> Acetaldehyde + NADPH + H+ (R00746, EC 1.1.1.2). Catalysed by alcohol dehydrogenase (NADP+): MTVDSCj20_1508.
D-Fructose 1-phosphate <=> Glycerone phosphate. D-Fructose 1-phosphate <=> Glycerone phosphate + D-Glyceraldehyde (R02568, EC 4.1.2.13). Catalysed by fructose-bisphosphate aldolase, class II: fbaA.
D-Glucose 1-phosphate <=> alpha-D-Glucose 6-phosphate (R00959, EC 5.4.2.2). Catalysed by phosphomannomutase / phosphoglucomutase: MTVDSCj20_1383.
L-Homoserine <=> O-Phospho-L-homoserine. ATP + L-Homoserine <=> ADP + O-Phospho-L-homoserine (R01771, EC 2.7.1.39). Catalysed by homoserine kinase: thrB (MTVDSCj20_0131).
O-Phospho-L-homoserine <=> L-Threonine. O-Phospho-L-homoserine + H2O <=> L-Threonine + Orthophosphate (R01466, EC 4.2.3.1). Catalysed by threonine synthase: thrC (MTVDSCj20_0821).
L-Homoserine <=> L-Aspartate 4-semialdehyde. L-Homoserine + NAD+ <=> L-Aspartate 4-semialdehyde + NADH + H+ (R01773, EC 1.1.1.3). Catalysed by homoserine dehydrogenase: hom (MTVDSCj20_0148).
L-Homoserine <=> L-Aspartate 4-semialdehyde. L-Homoserine + NADP+ <=> L-Aspartate 4-semialdehyde + NADPH + H+ (R01775, EC 1.1.1.3). Catalysed by homoserine dehydrogenase: hom.
(S)-Lactate <=> Pyruvate. (S)-Lactate + NAD+ <=> Pyruvate + NADH + H+ (R00703, EC 1.1.1.27). Catalysed by L-lactate dehydrogenase: MTVDSCj20_1172.
Trimethylamine N-oxide <=> Trimethylamine. Trimethylamine + 2 Ferricytochrome c + H2O <=> Trimethylamine N-oxide + 2 Ferrocytochrome c + 2 H+ (R02560, EC 1.7.2.3). Catalysed by trimethylamine-N-oxide reductase (cytochrome c): MTVDSCj20_0240.
N-Succinyl-LL-2,6-diaminoheptanedioate <=> LL-2,6-Diaminoheptanedioate. N-Succinyl-LL-2,6-diaminoheptanedioate + H2O <=> Succinate + LL-2,6-Diaminoheptanedioate (R02734, EC 3.5.1.18). Catalysed by succinyl-diaminopimelate desuccinylase: dapE (MTVDSCj20_1054).
LL-2,6-Diaminoheptanedioate <=> meso-2,6-Diaminoheptanedioate (R02735, EC 5.1.1.7). Catalysed by diaminopimelate epimerase: dapF (MTVDSCj20_1491).
meso-2,6-Diaminoheptanedioate <=> L-Lysine. meso-2,6-Diaminoheptanedioate <=> L-Lysine + CO2 (R00451, EC 4.1.1.20). Catalysed by diaminopimelate decarboxylase: lysA (MTVDSCj20_0286).
2-Carboxy-2,5-dihydro-5-oxofuran-2-acetate <=> 2-Oxo-2,3-dihydrofuran-5-acetate. 2-Carboxy-2,5-dihydro-5-oxofuran-2-acetate <=> 2-Oxo-2,3-dihydrofuran-5-acetate + CO2 (R03470, EC 4.1.1.44). Catalysed by 4-carboxymuconolactone decarboxylase: MTVDSCj20_1514.
D-Allose 6-phosphate <=> D-Allulose 6-phosphate (R09030, EC 5.3.1.6). Catalysed by ribose 5-phosphate isomerase B: rpiB.
O-Phospho-L-serine <=> 3-Phosphonooxypyruvate. O-Phospho-L-serine + 2-Oxoglutarate <=> 3-Phosphonooxypyruvate + L-Glutamate (R04173, EC 2.6.1.52). Catalysed by phosphoserine aminotransferase: serC (MTVDSCj20_0298).
2,3,4,5-Tetrahydrodipicolinate <=> (2S,4S)-4-Hydroxy-2,3,4,5-tetrahydrodipicolinate. 2,3,4,5-Tetrahydrodipicolinate + NAD+ + H2O <=> (2S,4S)-4-Hydroxy-2,3,4,5-tetrahydrodipicolinate + NADH + H+ (R04198, EC 1.17.1.8). Catalysed by 4-hydroxy-tetrahydrodipicolinate reductase: dapB (MTVDSCj20_0189).
2,3,4,5-Tetrahydrodipicolinate <=> (2S,4S)-4-Hydroxy-2,3,4,5-tetrahydrodipicolinate. 2,3,4,5-Tetrahydrodipicolinate + NADP+ + H2O <=> (2S,4S)-4-Hydroxy-2,3,4,5-tetrahydrodipicolinate + NADPH + H+ (R04199, EC 1.17.1.8). Catalysed by 4-hydroxy-tetrahydrodipicolinate reductase: dapB.
2,3,4,5-Tetrahydrodipicolinate <=> N-Succinyl-2-L-amino-6-oxoheptanedioate. Succinyl-CoA + 2,3,4,5-Tetrahydrodipicolinate + H2O <=> CoA + N-Succinyl-2-L-amino-6-oxoheptanedioate (R04365, EC 2.3.1.117). Catalysed by 2,3,4,5-tetrahydropyridine-2,6-dicarboxylate N-succinyltransferase: dapD (MTVDSCj20_1562).
N-Succinyl-LL-2,6-diaminoheptanedioate <=> N-Succinyl-2-L-amino-6-oxoheptanedioate. N-Succinyl-LL-2,6-diaminoheptanedioate + 2-Oxoglutarate <=> N-Succinyl-2-L-amino-6-oxoheptanedioate + L-Glutamate (R04475, EC 2.6.1.17). Catalysed by acetylornithine/N-succinyldiaminopimelate aminotransferase: argD (MTVDSCj20_0205).
Phenylacetonitrile <=> Phenylacetic acid. Phenylacetonitrile + 2 H2O <=> Phenylacetic acid + Ammonia (R07855, EC 3.5.5.1). Catalysed by nitrilase: MTVDSCj20_1061.
Benzonitrile <=> Benzoate. Benzonitrile + 2 H2O <=> Benzoate + Ammonia (R05591, EC 3.5.5.1). Catalysed by nitrilase: MTVDSCj20_1061.

## Modules complete in this genome
Pentose phosphate pathway, non-oxidative phase, fructose-6P => ribose-5P (M00007)
Dissimilatory nitrate reduction, nitrate => ammonia (M00530)
Phosphate acetyltransferase-acetate kinase pathway, acetyl-CoA => acetate (M00579)
